Leptolyngbya_sp.O-77 (paromita98/RECONSTRUCTION-OF-GENOME-SCALE-METABOLIC-MODEL): stearate biosynthesis II (bacteria and plants)
Organism: an organism or community that the file does not name
96 reactions and 9 genes.

1. Butanoate:CoA ligase (AMP-forming) (rxn00873_c0), EC 6.2.1.2, 6.2.1.3
   ATP + CoA + Butyrate => PPi + H+ + AMP + Butyryl-CoA  (cytosol)
   Genes: NZ_AP017367_1_2399742_2401505

2. Palmitate:CoA ligase (AMP-forming) (rxn00947_c0), EC 6.2.1.2, 6.2.1.3
   ATP + CoA + Palmitate => PPi + H+ + AMP + Palmitoyl-CoA  (cytosol)
   Genes: NZ_AP017367_1_2399742_2401505

3. FACOAL140(ISO) (rxn05247_c0), EC 6.2.1.2, 6.2.1.3
   ATP + CoA + fa1 => PPi + AMP + fa1coa  (cytosol)
   Genes: NZ_AP017367_1_2399742_2401505

4. FACOAL150(anteiso) (rxn05248_c0), EC 6.2.1.2, 6.2.1.3
   ATP + CoA + fa4 => PPi + AMP + fa4coa  (cytosol)
   Genes: NZ_AP017367_1_2399742_2401505

5. FACOAL150(ISO) (rxn05249_c0), EC 6.2.1.2, 6.2.1.3
   ATP + CoA + fa3 => PPi + AMP + fa3coa  (cytosol)
   Genes: NZ_AP017367_1_2399742_2401505

6. FACOAL160(ISO) (rxn05250_c0), EC 6.2.1.2, 6.2.1.3
   ATP + CoA + fa6 => PPi + AMP + fa6coa  (cytosol)
   Genes: NZ_AP017367_1_2399742_2401505

7. FACOAL170(anteiso) (rxn05251_c0), EC 6.2.1.2, 6.2.1.3
   ATP + CoA + fa12 => PPi + AMP + fa12coa  (cytosol)
   Genes: NZ_AP017367_1_2399742_2401505

8. FACOAL170(ISO) (rxn05252_c0), EC 6.2.1.2, 6.2.1.3
   ATP + CoA + fa11 => PPi + AMP + fa11coa  (cytosol)
   Genes: NZ_AP017367_1_2399742_2401505

9. Dodecanoyl-[acyl-carrier protein]:malonyl-CoA C-acyltransferase(decarboxylating, oxoacyl- and enoyl-reducing) (rxn05324_c0), EC 1.3.1.9
   H+ + NADH + (2E)-Dodecenoyl-[acp] => NAD + Dodecanoyl-ACP  (cytosol)
   Genes: NZ_AP017367_1_1185287_1186063 or NZ_AP017367_1_648663_650432

10. dodecanoyl-[acyl-carrier-protein]:malonyl-[acyl-carrier-protein] C-acyltransferase (decarboxylating) (rxn05345_c0), EC 2.3.1.179, 2.3.1.41
   H+ + Dodecanoyl-ACP + Malonyl-acyl-carrierprotein- => CO2 + 3-oxotetradecanoyl-acp + ACP  (cytosol)
   Genes: NZ_AP017367_1_3902520_3903743 or NZ_AP017367_1_648663_650432 or NZ_AP017367_1_808403_807441

11. (3R)-3-Hydroxytetradecanoyl-[acyl-carrier-protein]:NADP+ oxidoreductase (rxn05342_c0), EC 1.1.1.100
   NADP + HMA <=> H+ + NADPH + 3-oxotetradecanoyl-acp  (cytosol)
   Genes: NZ_AP017367_1_3282122_3281394 or NZ_AP017367_1_648663_650432

12. Dodecanoyl-[acyl-carrier-protein] hydrolase (rxn06556_c0), EC 3.1.2.21
   H2O + Dodecanoyl-ACP => H+ + ACP + ddca  (cytosol)
   Genes: NZ_AP017367_1_1132494_1134830 or NZ_AP017367_1_3479093_3476793

13. acyl-coenzyme A ligase (rxn09452_c0), EC 6.2.1.2, 6.2.1.3
   ATP + CoA + ddca => PPi + H+ + AMP + Lauroyl-CoA  (cytosol)
   Genes: NZ_AP017367_1_2399742_2401505

14. (3R)-3-Hydroxybutanoyl-[acyl-carrier-protein] hydro-lyase (rxn05329_c0), EC 4.2.1.59, 4.2.1.58, 4.2.1.60, 4.2.1.61
   (R)-3-Hydroxybutanoyl-[acyl-carrier protein] => H2O + But-2-enoyl-[acyl-carrier protein]  (cytosol)
   Genes: NZ_AP017367_1_259765_259325

15. Butyryl-[acyl-carrier protein]:malonyl-CoA C-acyltransferase(decarboxylating, oxoacyl- and enoyl-reducing) (rxn05322_c0), EC 1.3.1.9
   H+ + NADH + But-2-enoyl-[acyl-carrier protein] => NAD + Butyryl-ACP  (cytosol)
   Genes: NZ_AP017367_1_1185287_1186063 or NZ_AP017367_1_648663_650432

16. butyryl-[acyl-carrier protein]:malonyl-[acyl-carrier-protein] C-acyltransferase (decarboxylating) (rxn05346_c0), EC 2.3.1.179, 2.3.1.41
   H+ + Butyryl-ACP + Malonyl-acyl-carrierprotein- => CO2 + 3-Oxohexanoyl-[acp] + ACP  (cytosol)
   Genes: NZ_AP017367_1_3902520_3903743 or NZ_AP017367_1_648663_650432 or NZ_AP017367_1_808403_807441

17. (3R)-3-Hydroxyhexanoyl-[acyl-carrier-protein]:NADP+ oxidoreductase (rxn05337_c0), EC 1.1.1.100
   NADP + D-3-Hydroxyhexanoyl-[acp] <=> H+ + NADPH + 3-Oxohexanoyl-[acp]  (cytosol)
   Genes: NZ_AP017367_1_3282122_3281394 or NZ_AP017367_1_648663_650432

18. 3-hydroxyacyl-[acyl-carrier-protein] dehydratase (n-C4:0) (rxn07981_c0), EC 4.2.1.59, 4.2.1.58, 4.2.1.60, 4.2.1.61
   (R)-3-Hydroxyacyl-[acyl-carrier protein] <=> H2O + But-2-enoyl-[acyl-carrier protein]  (cytosol)
   Genes: NZ_AP017367_1_259765_259325

19. (3R)-3-Hydroxybutanoyl-[acyl-carrier-protein] hydro-lyase (rxn05330_c0), EC 2.3.1.86
   D-3-Hydroxyhexanoyl-[acp] <=> H2O + (2E)-Hexenoyl-[acp]  (cytosol)
   Genes: NZ_AP017367_1_259765_259325 or NZ_AP017367_1_648663_650432

20. Hexanoyl-[acyl-carrier protein]:malonyl-CoA C-acyltransferase(decarboxylating, oxoacyl- and enoyl-reducing) (rxn05326_c0), EC 1.3.1.9
   H+ + NADH + (2E)-Hexenoyl-[acp] => NAD + Hexanoyl-ACP  (cytosol)
   Genes: NZ_AP017367_1_1185287_1186063 or NZ_AP017367_1_648663_650432

21. hexanoyl-[acyl-carrier protein]:malonyl-[acyl-carrier-protein] C-acyltransferase (decarboxylating) (rxn05350_c0), EC 2.3.1.179, 2.3.1.41
   H+ + Hexanoyl-ACP + Malonyl-acyl-carrierprotein- => CO2 + 3-oxooctanoyl-acp + ACP  (cytosol)
   Genes: NZ_AP017367_1_3902520_3903743 or NZ_AP017367_1_648663_650432 or NZ_AP017367_1_808403_807441

22. (3R)-3-Hydroxyoctanoyl-[acyl-carrier-protein]:NADP+ oxidoreductase (rxn05341_c0), EC 1.1.1.100
   NADP + (R)-3-Hydroxyoctanoyl-[acyl-carrier protein] <=> H+ + NADPH + 3-oxooctanoyl-acp  (cytosol)
   Genes: NZ_AP017367_1_3282122_3281394 or NZ_AP017367_1_648663_650432

23. (3R)-3-Hydroxypalmitoyl-[acyl-carrier-protein] hydro-lyase (rxn05332_c0), EC 2.3.1.86
   R-3-hydroxypalmitoyl-acyl-carrierprotein- <=> H2O + (2E)-Hexadecenoyl-[acp]  (cytosol)
   Genes: NZ_AP017367_1_259765_259325 or NZ_AP017367_1_648663_650432

24. Hexadecanoyl-[acyl-carrier protein]:malonyl-CoA C-acyltransferase(decarboxylating, oxoacyl- and enoyl-reducing) (rxn05328_c0), EC 1.3.1.9
   H+ + NADH + (2E)-Hexadecenoyl-[acp] => NAD + hexadecanoyl-acp  (cytosol)
   Genes: NZ_AP017367_1_1185287_1186063 or NZ_AP017367_1_648663_650432

25. trans hexadecenoyl-[acp] reductase (rxn08392_c0), EC 1.3.1.9
   H+ + NADH + (2E)-Hexadecenoyl-[acp] => NAD + Palmitoyl-ACP  (cytosol)
   Genes: NZ_AP017367_1_1185287_1186063

26. 3-oxoacyl-[acyl-carrier-protein] synthase (n-C18:0) (rxn08001_c0), EC 2.3.1.179, 2.3.1.41
   H+ + Malonyl-acyl-carrierprotein- + Palmitoyl-ACP => CO2 + ACP + 3-Oxooctadecanoyl-[acyl-carrier protein]  (cytosol)
   Genes: NZ_AP017367_1_3902520_3903743

27. 3-oxoacyl-[acyl-carrier-protein] reductase (n-C18:0) (rxn07992_c0), EC 1.1.1.100
   H+ + NADPH + 3-Oxooctadecanoyl-[acyl-carrier protein] <=> NADP + R-3-Hydroxyoctadecanoyl-acyl-carrierprotein-  (cytosol)
   Genes: NZ_AP017367_1_3282122_3281394

28. 3-hydroxyacyl-[acyl-carrier-protein] dehydratase (n-C18:0) (rxn07979_c0), EC 4.2.1.59, 4.2.1.58, 4.2.1.60, 4.2.1.61
   R-3-Hydroxyoctadecanoyl-acyl-carrierprotein- => H2O + trans-octadec-2-enoyl-[acyl-carrier protein]  (cytosol)
   Genes: NZ_AP017367_1_259765_259325

29. (3R)-3-Hydroxybutanoyl-[acyl-carrier-protein] hydro-lyase (rxn05334_c0), EC 2.3.1.86
   (R)-3-Hydroxyoctanoyl-[acyl-carrier protein] => H2O + (2E)-Octenoyl-[acp]  (cytosol)
   Genes: NZ_AP017367_1_259765_259325 or NZ_AP017367_1_648663_650432

30. Octanoyl-[acyl-carrier protein]:malonyl-CoA C-acyltransferase(decarboxylating, oxoacyl- and enoyl-reducing) (rxn05325_c0), EC 1.3.1.9
   H+ + NADH + (2E)-Octenoyl-[acp] => NAD + Octanoyl-ACP  (cytosol)
   Genes: NZ_AP017367_1_1185287_1186063 or NZ_AP017367_1_648663_650432

31. Octanoyl-[acyl-carrier protein]:malonyl-[acyl-carrier-protein] C-acyltransferase (decarboxylating) (rxn05343_c0), EC 2.3.1.179, 2.3.1.41
   H+ + Octanoyl-ACP + Malonyl-acyl-carrierprotein- => CO2 + 3-oxodecanoyl-acp + ACP  (cytosol)
   Genes: NZ_AP017367_1_3902520_3903743 or NZ_AP017367_1_648663_650432 or NZ_AP017367_1_808403_807441

32. (3R)-3-Hydroxydecanoyl-[acyl-carrier-protein]:NADP+ oxidoreductase (rxn05338_c0), EC 1.1.1.100
   H+ + NADPH + 3-oxodecanoyl-acp => NADP + (R)-3-Hydroxydecanoyl-[acyl-carrier protein]  (cytosol)
   Genes: NZ_AP017367_1_3282122_3281394 or NZ_AP017367_1_648663_650432

33. (3R)-3-Hydroxybutanoyl-[acyl-carrier-protein] hydro-lyase (rxn05333_c0), EC 2.3.1.86
   (R)-3-Hydroxydecanoyl-[acyl-carrier protein] <=> H2O + (2E)-Decenoyl-[acp]  (cytosol)
   Genes: NZ_AP017367_1_259765_259325 or NZ_AP017367_1_648663_650432

34. Decanoyl-[acyl-carrier protein]:malonyl-CoA C-acyltransferase(decarboxylating, oxoacyl- and enoyl-reducing) (rxn05327_c0), EC 1.3.1.9
   H+ + NADH + (2E)-Decenoyl-[acp] => NAD + Decanoyl-ACP  (cytosol)
   Genes: NZ_AP017367_1_1185287_1186063 or NZ_AP017367_1_648663_650432

35. Decanoyl-[acyl-carrier protein]:malonyl-[acyl-carrier-protein] C-acyltransferase (decarboxylating) (rxn05348_c0), EC 2.3.1.179, 2.3.1.41
   H+ + Decanoyl-ACP + Malonyl-acyl-carrierprotein- => CO2 + 3-oxododecanoyl-acp + ACP  (cytosol)
   Genes: NZ_AP017367_1_3902520_3903743 or NZ_AP017367_1_648663_650432 or NZ_AP017367_1_808403_807441

36. (3R)-3-Hydroxydodecanoyl-[acyl-carrier-protein]:NADP+ oxidoreductase (rxn05340_c0), EC 1.1.1.100
   NADP + D-3-Hydroxydodecanoyl-[acp] <=> H+ + NADPH + 3-oxododecanoyl-acp  (cytosol)
   Genes: NZ_AP017367_1_3282122_3281394 or NZ_AP017367_1_648663_650432

37. fatty-acyl-ACP hydrolase (rxn08433_c0), EC 3.1.2.14
   H2O + Decanoyl-ACP => H+ + ACP + Decanoate  (cytosol)

38. fatty-acid--CoA ligase (decanoate), peroxisomal (rxn09453_c0), EC 6.2.1.2, 6.2.1.3
   ATP + CoA + Decanoate => PPi + H+ + AMP + Decanoyl-CoA  (cytosol)
   Genes: NZ_AP017367_1_2399742_2401505

39. fatty-acyl-ACP hydrolase (rxn08438_c0), EC 3.1.2.14
   H2O + Octanoyl-ACP => H+ + ACP + octanoate  (cytosol)

40. octanoyl-CoA ligase (rxn09444_c0), EC 6.2.1.2, 6.2.1.3
   ATP + CoA + octanoate => PPi + H+ + AMP + Octanoyl-CoA  (cytosol)
   Genes: NZ_AP017367_1_2399742_2401505

41. (3R)-3-Hydroxypalmitoyl-[acyl-carrier-protein] hydro-lyase (rxn05335_c0), EC 2.3.1.86
   HMA <=> H2O + (2E)-Tetradecenoyl-[acp]  (cytosol)
   Genes: NZ_AP017367_1_259765_259325 or NZ_AP017367_1_648663_650432

42. Tetradecanoyl-[acyl-carrier protein]:malonyl-CoA C-acyltransferase(decarboxylating, oxoacyl- and enoyl-reducing) (rxn05323_c0), EC 1.3.1.9
   H+ + NADH + (2E)-Tetradecenoyl-[acp] => NAD + Myristoyl-ACP  (cytosol)
   Genes: NZ_AP017367_1_1185287_1186063 or NZ_AP017367_1_648663_650432

43. Tetradecanoyl-[acyl-carrier protein]:malonyl-[acyl-carrier-protein] C-acyltransferase (decarboxylating) (rxn05344_c0), EC 2.3.1.179, 2.3.1.41
   H+ + Myristoyl-ACP + Malonyl-acyl-carrierprotein- => CO2 + 3-oxohexadecanoyl-acp + ACP  (cytosol)
   Genes: NZ_AP017367_1_3902520_3903743 or NZ_AP017367_1_648663_650432 or NZ_AP017367_1_808403_807441

44. (3R)-3-Hydroxypalmitoyl-[acyl-carrier-protein]:NADP+ oxidoreductase (rxn05336_c0), EC 1.1.1.100
   NADP + R-3-hydroxypalmitoyl-acyl-carrierprotein- <=> H+ + NADPH + 3-oxohexadecanoyl-acp  (cytosol)
   Genes: NZ_AP017367_1_3282122_3281394 or NZ_AP017367_1_648663_650432

45. fatty-acyl-ACP hydrolase (rxn08434_c0), EC 3.1.2.14
   H2O + Myristoyl-ACP => H+ + ACP + Myristic acid  (cytosol)

46. acyl-coenzyme A ligase (rxn05736_c0), EC 6.2.1.2, 6.2.1.3
   ATP + CoA + Myristic acid => PPi + H+ + AMP + Myristoyl-CoA  (cytosol)
   Genes: NZ_AP017367_1_2399742_2401505

47. (3R)-3-Hydroxybutanoyl-[acyl-carrier protein]:NADP+ oxidoreductase (rxn05339_c0), EC 1.1.1.100
   NADP + (R)-3-Hydroxybutanoyl-[acyl-carrier protein] <=> H+ + NADPH + Acetoacetyl-ACP  (cytosol)
   Genes: NZ_AP017367_1_3282122_3281394 or NZ_AP017367_1_648663_650432

48. acyl-[acyl-carrier-protein]:NAD+ oxidoreductase (rxn05994_c0), EC 1.3.1.9
   H+ + NADH + trans-2,3-Dehydroacyl-[acyl-carrier protein] => NAD + Acyl-[acyl-carrier protein]  (cytosol)
   Genes: NZ_AP017367_1_1185287_1186063

49. (3R)-3-Hydroxypalmitoyl-[acyl-carrier protein] hydro-lyase (rxn06698_c0), EC 4.2.1.59, 4.2.1.58, 4.2.1.60, 4.2.1.61
   R-3-hydroxypalmitoyl-acyl-carrierprotein- <=> H2O + 2-Hexadecenoyl-[acyl-carrier protein]  (cytosol)
   Genes: NZ_AP017367_1_259765_259325

50. rxn07579 (rxn07579_c0), EC 1.3.1.9
   H+ + NADH + (2E)-Octadecenoyl-[acp] => NAD + Stearoyl-[acyl-carrier protein]  (cytosol)
   Genes: NZ_AP017367_1_1185287_1186063

51. RXN-9548 (rxn34724_c0), EC 3.1.2.14
   H2O + Stearoyl-[acyl-carrier protein] => H+ + ACP + ocdca  (cytosol)

52. acyl-coenzyme A ligase (rxn09449_c0), EC 6.2.1.2, 6.2.1.3
   ATP + CoA + ocdca => PPi + H+ + AMP + strcoa  (cytosol)
   Genes: NZ_AP017367_1_2399742_2401505

53. 3-oxoacyl-[acyl-carrier-protein] synthase (n-C12:1) (rxn07997_c0), EC 2.3.1.179, 2.3.1.41
   H+ + Malonyl-acyl-carrierprotein- + cis-dec-3-enoyl-[acyl-carrier protein] => CO2 + ACP + 3-oxo-cis-dodec-5-enoyl-[acyl-carrier protein]  (cytosol)
   Genes: NZ_AP017367_1_3902520_3903743

54. 3-oxoacyl-[acyl-carrier-protein] reductase (n-C12:1) (rxn07987_c0), EC 1.1.1.100
   H+ + NADPH + 3-oxo-cis-dodec-5-enoyl-[acyl-carrier protein] <=> NADP + (R)-3-hydroxy-cis-dodec-5-enoyl-[acyl-carrier protein]  (cytosol)
   Genes: NZ_AP017367_1_3282122_3281394

55. 3-hydroxyacyl-[acyl-carrier-protein] dehydratase (n-C12:1) (rxn07976_c0), EC 4.2.1.59, 4.2.1.58, 4.2.1.60, 4.2.1.61
   (R)-3-hydroxy-cis-dodec-5-enoyl-[acyl-carrier protein] => H2O + trans-3-cis-5-dodecenoyl-[acyl-carrier protein]  (cytosol)
   Genes: NZ_AP017367_1_259765_259325

56. enoyl-[acyl-carrier-protein] reductase (NADH) (n-C12:1) (rxn08386_c0), EC 1.3.1.9
   H+ + NADH + trans-3-cis-5-dodecenoyl-[acyl-carrier protein] <=> NAD + cis-dodec-5-enoyl-[acyl-carrier protein]  (cytosol)
   Genes: NZ_AP017367_1_1185287_1186063

57. 3-oxoacyl-[acyl-carrier-protein] synthase (n-C14:1) (rxn07998_c0), EC 2.3.1.179, 2.3.1.41
   H+ + Malonyl-acyl-carrierprotein- + cis-dodec-5-enoyl-[acyl-carrier protein] => CO2 + ACP + 3-oxo-cis-myristol-7-eoyl-[acyl-carrier protein]  (cytosol)
   Genes: NZ_AP017367_1_3902520_3903743

58. 3-oxoacyl-[acyl-carrier-protein] reductase (n-C14:1) (rxn07989_c0), EC 1.1.1.100
   H+ + NADPH + 3-oxo-cis-myristol-7-eoyl-[acyl-carrier protein] <=> NADP + (R)-3-hydroxy-cis-myristol-7-eoyl-[acyl-carrier protein]  (cytosol)
   Genes: NZ_AP017367_1_3282122_3281394

59. 3-hydroxyacyl-[acyl-carrier-protein] dehydratase (n-C14:1) (rxn07977_c0), EC 4.2.1.59, 4.2.1.58, 4.2.1.60, 4.2.1.61
   (R)-3-hydroxy-cis-myristol-7-eoyl-[acyl-carrier protein] => H2O + trans-3-cis-7-myristoleoyl-[acyl-carrier protein]  (cytosol)
   Genes: NZ_AP017367_1_259765_259325

60. enoyl-[acyl-carrier-protein] reductase (NADH) (n-C14:1) (rxn08390_c0), EC 1.3.1.9
   H+ + NADH + trans-3-cis-7-myristoleoyl-[acyl-carrier protein] <=> NAD + Tetradecenoyl-ACP  (cytosol)
   Genes: NZ_AP017367_1_1185287_1186063

61. 3-oxoacyl-[acyl-carrier-protein] synthase (n-C16:1) (rxn08000_c0), EC 2.3.1.179, 2.3.1.41
   H+ + Malonyl-acyl-carrierprotein- + Tetradecenoyl-ACP => CO2 + ACP + 3-oxo-cis-palm-9-eoyl-[acyl-carrier protein]  (cytosol)
   Genes: NZ_AP017367_1_3902520_3903743

62. 3-oxoacyl-[acyl-carrier-protein] reductase (n-C16:1) (rxn07991_c0), EC 1.1.1.100
   H+ + NADPH + 3-oxo-cis-palm-9-eoyl-[acyl-carrier protein] <=> NADP + (R)-3-hydroxy-cis-palm-9-eoyl-[acyl-carrier protein]  (cytosol)
   Genes: NZ_AP017367_1_3282122_3281394

63. 3-hydroxyacyl-[acyl-carrier-protein] dehydratase (n-C16:1) (rxn07978_c0), EC 4.2.1.59, 4.2.1.58, 4.2.1.60, 4.2.1.61
   (R)-3-hydroxy-cis-palm-9-eoyl-[acyl-carrier protein] => H2O + trans-3-cis-9-palmitoleoyl-[acyl-carrier protein]  (cytosol)
   Genes: NZ_AP017367_1_259765_259325

64. enoyl-[acyl-carrier-protein] reductase (NADH) (n-C16:1) (rxn08394_c0), EC 1.3.1.9
   H+ + NADH + trans-3-cis-9-palmitoleoyl-[acyl-carrier protein] <=> NAD + Hexadecenoyl-ACP  (cytosol)
   Genes: NZ_AP017367_1_1185287_1186063

65. 3-oxoacyl-[acyl-carrier-protein] synthase (n-C18:1) (rxn08002_c0), EC 2.3.1.179, 2.3.1.41
   H+ + Malonyl-acyl-carrierprotein- + Hexadecenoyl-ACP => CO2 + ACP + 3-oxo-cis-vacc-11-enoyl-[acyl-carrier protein]  (cytosol)
   Genes: NZ_AP017367_1_3902520_3903743

66. 3-oxoacyl-[acyl-carrier-protein] reductase (n-C18:1) (rxn07993_c0), EC 1.1.1.100
   H+ + NADPH + 3-oxo-cis-vacc-11-enoyl-[acyl-carrier protein] <=> NADP + (R)-3-hydroxy-cis-vacc-11-enoyl-[acyl-carrier protein]  (cytosol)
   Genes: NZ_AP017367_1_3282122_3281394

67. 3-hydroxyacyl-[acyl-carrier-protein] dehydratase (n-C18:1) (rxn07980_c0), EC 4.2.1.59, 4.2.1.58, 4.2.1.60, 4.2.1.61
   (R)-3-hydroxy-cis-vacc-11-enoyl-[acyl-carrier protein] => H2O + trans-3-cis-11-vacceoyl-[acyl-carrier protein]  (cytosol)
   Genes: NZ_AP017367_1_259765_259325

68. enoyl-[acyl-carrier-protein] reductase (NADH) (n-C18:1) (rxn08398_c0), EC 1.3.1.9
   H+ + NADH + trans-3-cis-11-vacceoyl-[acyl-carrier protein] <=> NAD + Octadecenoyl-ACP  (cytosol)
   Genes: NZ_AP017367_1_1185287_1186063

69. fatty-acid-CoA ligase (decanoate transport via vectoral Co-A coupling) (rxn08448_c0), EC 6.2.1.2, 6.2.1.3
   ATP [cytosol] + CoA [cytosol] + H+ [extracellular space] + Decanoate [extracellular space] => PPi [cytosol] + 2 H+ [cytosol] + AMP [cytosol] + Decanoyl-CoA [cytosol]
   Genes: NZ_AP017367_1_2399742_2401505

70. fatty-acid-CoA ligase (dodecanoate transport via vectoral Co-A coupling) (rxn08449_c0), EC 6.2.1.2, 6.2.1.3
   ATP [cytosol] + CoA [cytosol] + H+ [extracellular space] + ddca [extracellular space] => PPi [cytosol] + 2 H+ [cytosol] + AMP [cytosol] + Lauroyl-CoA [cytosol]
   Genes: NZ_AP017367_1_2399742_2401505

71. fatty-acid-CoA ligase (tetradecanoate transport via vectoral Co-A coupling) (rxn08450_c0), EC 6.2.1.2, 6.2.1.3
   ATP [cytosol] + CoA [cytosol] + H+ [extracellular space] + Myristic acid [extracellular space] => PPi [cytosol] + 2 H+ [cytosol] + AMP [cytosol] + Myristoyl-CoA [cytosol]
   Genes: NZ_AP017367_1_2399742_2401505

72. fatty-acid-CoA ligase (tetradecenoate transport via vectoral Co-A coupling) (rxn08451_c0), EC 6.2.1.2, 6.2.1.3
   ATP [cytosol] + CoA [cytosol] + H+ [extracellular space] + tetradecenoate [extracellular space] => PPi [cytosol] + H+ [cytosol] + AMP [cytosol] + Tetradecenoyl-CoA [cytosol]
   Genes: NZ_AP017367_1_2399742_2401505

73. fatty-acid-CoA ligase (hexadecanoate transport via vectoral Co-A coupling) (rxn08452_c0), EC 6.2.1.2, 6.2.1.3
   ATP [cytosol] + CoA [cytosol] + H+ [extracellular space] + Palmitate [extracellular space] => PPi [cytosol] + 2 H+ [cytosol] + AMP [cytosol] + Palmitoyl-CoA [cytosol]
   Genes: NZ_AP017367_1_2399742_2401505

74. fatty-acid-CoA ligase (hexadecenoate transport via vectoral Co-A coupling) (rxn08453_c0), EC 6.2.1.2, 6.2.1.3
   ATP [cytosol] + CoA [cytosol] + H+ [extracellular space] + hexadecenoate [extracellular space] => PPi [cytosol] + H+ [cytosol] + AMP [cytosol] + Hexadecenoyl-CoA [cytosol]
   Genes: NZ_AP017367_1_2399742_2401505

75. fatty-acid-CoA ligase (octadecanoate transport via vectoral Co-A coupling) (rxn08454_c0), EC 6.2.1.2, 6.2.1.3
   ATP [cytosol] + CoA [cytosol] + H+ [extracellular space] + ocdca [extracellular space] => PPi [cytosol] + 2 H+ [cytosol] + AMP [cytosol] + strcoa [cytosol]
   Genes: NZ_AP017367_1_2399742_2401505

76. fatty-acid-CoA ligase (octadecenoate transport via vectoral Co-A coupling) (rxn08455_c0), EC 6.2.1.2, 6.2.1.3
   ATP [cytosol] + CoA [cytosol] + H+ [extracellular space] + octadecenoate [extracellular space] => PPi [cytosol] + H+ [cytosol] + AMP [cytosol] + Octadecenoyl-CoA [cytosol]
   Genes: NZ_AP017367_1_2399742_2401505

77. fatty-acid-CoA ligase (hexanoate transport via vectoral Co-A coupling) (rxn08456_c0), EC 6.2.1.2, 6.2.1.3
   ATP [cytosol] + CoA [cytosol] + H+ [extracellular space] + Hexanoate [extracellular space] => PPi [cytosol] + 2 H+ [cytosol] + AMP [cytosol] + Hexanoyl-CoA [cytosol]
   Genes: NZ_AP017367_1_2399742_2401505

78. fatty-acid-CoA ligase (octanoate transport via vectoral Co-A coupling) (rxn08457_c0), EC 6.2.1.2, 6.2.1.3
   ATP [cytosol] + CoA [cytosol] + H+ [extracellular space] + octanoate [extracellular space] => PPi [cytosol] + 2 H+ [cytosol] + AMP [cytosol] + Octanoyl-CoA [cytosol]
   Genes: NZ_AP017367_1_2399742_2401505

79. fatty-acid--CoA ligase (octadecynoate) (rxn09447_c0), EC 6.2.1.2, 6.2.1.3
   ATP + CoA + octadecynoate => PPi + AMP + Octadecynoyl-CoA  (cytosol)
   Genes: NZ_AP017367_1_2399742_2401505

80. fatty-acyl-ACP hydrolase (rxn09456_c0), EC 3.1.2.14
   H2O + Octadecanoyl-ACP => H+ + ACP + ocdca  (cytosol)

81. fatty-acid--CoA ligase (Iso-C16:1) (rxn10019_c0), EC 6.2.1.2, 6.2.1.3
   ATP + CoA + Fatty acid (Iso-C16:1) <=> PPi + H+ + AMP + Iso-C16:1 CoA  (cytosol)
   Genes: NZ_AP017367_1_2399742_2401505

82. fatty-acid--CoA ligase (anteiso-C17:1) (rxn10020_c0), EC 6.2.1.2, 6.2.1.3
   ATP + CoA + Fatty acid (Anteiso-C17:1) <=> PPi + H+ + AMP + Anteiso-C17:1 CoA  (cytosol)
   Genes: NZ_AP017367_1_2399742_2401505

83. fatty-acid--CoA ligase (Iso-C17:1) (rxn10021_c0), EC 6.2.1.2, 6.2.1.3
   ATP + CoA + Fatty acid (Iso-C17:1) <=> PPi + H+ + AMP + Iso-C17:1 CoA  (cytosol)
   Genes: NZ_AP017367_1_2399742_2401505

84. fatty-acid--CoA ligase (Iso-C14:0) (rxn10404_c0), EC 6.2.1.2, 6.2.1.3
   ATP + CoA + fa1 => PPi + AMP + Iso-C14:0 CoA  (cytosol)
   Genes: NZ_AP017367_1_2399742_2401505

85. fatty-acid--CoA ligase (anteiso-C15:0) (rxn10405_c0), EC 6.2.1.2, 6.2.1.3
   ATP + CoA + fa4 => PPi + AMP + Anteiso-C15:0 CoA  (cytosol)
   Genes: NZ_AP017367_1_2399742_2401505

86. fatty-acid--CoA ligase (Iso-C15:0) (rxn10406_c0), EC 6.2.1.2, 6.2.1.3
   ATP + CoA + fa3 => PPi + AMP + Iso-C15:0 CoA  (cytosol)
   Genes: NZ_AP017367_1_2399742_2401505

87. fatty-acid--CoA ligase (Iso-C16:0) (rxn10407_c0), EC 6.2.1.2, 6.2.1.3
   ATP + CoA + fa6 => PPi + AMP + Iso-C16:0 CoA  (cytosol)
   Genes: NZ_AP017367_1_2399742_2401505

88. fatty-acid--CoA ligase (Iso-C17:0) (rxn10409_c0), EC 6.2.1.2, 6.2.1.3
   ATP + CoA + fa11 => PPi + AMP + Iso-C17:0 CoA  (cytosol)
   Genes: NZ_AP017367_1_2399742_2401505

89. acyl coa transferase (c18:1(c9)) (rxn12282_c0), EC 6.2.1.2, 6.2.1.3
   ATP + CoA + Oleate => PPi + H+ + AMP + cis-octadec-9-enoyl-coa  (cytosol)
   Genes: NZ_AP017367_1_2399742_2401505

90. b-ketoacyl synthetase (Iso-C14:0) (rxn13667_c0), EC 2.3.1.179, 2.3.1.41
   12 H+ + 8 NADPH + 4 Malonyl-acyl-carrierprotein- + Iso-C6:0 ACP => 4 H2O + 4 CO2 + 8 NADP + 4 ACP + Iso-C14:0 ACP  (cytosol)
   Genes: NZ_AP017367_1_3902520_3903743

91. b-ketoacyl synthetase (Iso-C15:0) (rxn13668_c0), EC 2.3.1.179, 2.3.1.41
   12 H+ + 8 NADPH + 4 Malonyl-acyl-carrierprotein- + Iso-C7:0 ACP => 4 H2O + 4 CO2 + 8 NADP + 4 ACP + iso-C15:0 ACP  (cytosol)
   Genes: NZ_AP017367_1_3902520_3903743

92. b-ketoacyl synthetase (C15:0) (rxn13669_c0), EC 2.3.1.179, 2.3.1.41
   15 H+ + 10 NADPH + 5 Malonyl-acyl-carrierprotein- + Fatty Acid (n-C5:0 ACP) => 5 H2O + 5 CO2 + 10 NADP + 5 ACP + pentadecanoyl-ACP (n-C15:0ACP)  (cytosol)
   Genes: NZ_AP017367_1_3902520_3903743

93. b-ketoacyl synthetase (Iso-C16:0) (rxn13671_c0), EC 2.3.1.179, 2.3.1.41
   15 H+ + 10 NADPH + 5 Malonyl-acyl-carrierprotein- + Iso-C6:0 ACP => 5 H2O + 5 CO2 + 10 NADP + 5 ACP + Iso-C16:0 ACP  (cytosol)
   Genes: NZ_AP017367_1_3902520_3903743

94. b-ketoacyl synthetase (C17:0) (rxn13673_c0), EC 2.3.1.179, 2.3.1.41
   18 H+ + 12 NADPH + 6 Malonyl-acyl-carrierprotein- + Fatty Acid (n-C5:0 ACP) => 6 H2O + 6 CO2 + 12 NADP + 6 ACP + heptadecanoyl-ACP (n-C17:0ACP)  (cytosol)
   Genes: NZ_AP017367_1_3902520_3903743

95. MALONYL-ACPDECARBOX-RXN (rxn27984_c0), EC 2.3.1.179, 2.3.1.41
   H+ + Malonyl-acyl-carrierprotein- => CO2 + Acetyl-ACP  (cytosol)
   Genes: NZ_AP017367_1_3902520_3903743

96. Acyl-[acyl-carrier-protein]:malonyl-[acyl-carrier-protein] C-acyltransferase (decarboxylating) (rxn05347_c0), EC 2.3.1.179, 2.3.1.41
   H+ + Malonyl-acyl-carrierprotein- + Acetyl-ACP => CO2 + Acetoacetyl-ACP + ACP  (cytosol)
   Genes: NZ_AP017367_1_3902520_3903743 or NZ_AP017367_1_648663_650432 or NZ_AP017367_1_808403_807441